One subsystem of GCA_014931415.1 (dienerlab/2026_strain_course), a genome-scale metabolic model of an organism or community that the file does not name: 3 reactions and 1 gene.

- ATP + D-Mannose -> H+ + ADP + D-mannose-6-phosphate in the cytosol. ATP:D-mannose 6-phosphotransferase (EC 2.7.1.7), no gene assigned.
- D-mannose-6-phosphate <-> D-fructose-6-phosphate in the cytosol. D-mannose-6-phosphate aldose-ketose-isomerase (EC 5.3.1.8), encoded by CP063121_1_1799.
- D-mannose-6-phosphate <-> 6-O-phosphonato-beta-D-fructofuranose in the cytosol. D-mannose-6-phosphate aldose-ketose-isomerase (EC 5.3.1.8), encoded by CP063121_1_1799.

Subsystem: PWY3O-1743